AGORA2 Bifidobacterium longum subsp longum 44B: NAD metabolism
Organism: Bifidobacterium longum subsp longum 44B
18 reactions and 23 genes.

1. L-aspartate oxidase, EC 1.4.3.16
   L-aspartate + H2O + O2 -> Hydrogen peroxide + Ammonium + Oxaloacetate  (cytosol)
   Genes: WP_007054450.1 or HMPREF1312_RS05310

2. L-aspartate oxidase, EC 1.4.3.16
   L-aspartate + Fumarate -> H+ + Iminoaspartate + Succinate  (cytosol)

3. quinolinate synthase, EC 4.1.99.-
   Dihydroxyacetone phosphate + Iminoaspartate -> 2 H2O + phosphate + quinolinate(2-)  (cytosol)
   Genes: 1161743.3.1063.peg

4. Nicotinate-Nucleotide Diphosphorylase (Carboxylating), EC 2.4.2.19
   2 H+ + 5-Phospho-alpha-D-ribose 1-diphosphate + quinolinate(2-) -> CO2 + Nicotinate D-ribonucleotide + Diphosphate  (cytosol)
   Genes: 1161743.3.1065.peg

5. Nicotinate-Nucleotide Adenylyltransferase, EC 2.7.7.1, 2.7.7.18
   ATP + H+ + Nicotinate D-ribonucleotide -> Deamino-NAD+ + Diphosphate  (cytosol)
   Genes: 1161743.3.1806_4.peg

6. NAD synthase (nh3), EC 6.3.1.5, 6.3.5.1
   ATP + Deamino-NAD+ + Ammonium -> AMP + H+ + NAD+ + Diphosphate  (cytosol)
   Genes: 1161743.3.812.peg

7. NAD Synthase (Glutamine-Hydrolysing), EC 6.3.5.1
   ATP + Deamino-NAD+ + L-glutamine + H2O -> AMP + L-glutamate + H+ + NAD+ + Diphosphate  (cytosol)
   Genes: HMPREF1312_RS06560 or WP_007056363.1

8. Nicotinate-nucleotide dimethylbenzimidazole phosphoribosyltransferase, EC 2.4.2.21
   5,6-Dimethylbenzimidazole + Nicotinate D-ribonucleotide -> N1-(5-Phospho-alpha-D-ribosyl)-5,6-dimethylbenzimidazole + H+ + Nicotinate  (cytosol)

9. NAPRTase, EC 2.4.2.11
   H+ + Nicotinate + 5-Phospho-alpha-D-ribose 1-diphosphate -> Nicotinate D-ribonucleotide + Diphosphate  (cytosol)
   Genes: WP_007055715.1 or HMPREF1312_RS09775

10. Nicotinate D-Ribonucleotide Phosphohydrolase, EC 3.1.3.-, 3.1.3.5
   H2O + Nicotinate D-ribonucleotide -> Nicotinate D-ribonucleoside + phosphate  (cytosol)
   Genes: HMPREF1312_RS02865 or HMPREF1312_RS0111015

11. L-aspartate oxidase, EC 1.4.3.16
   L-aspartate + O2 -> Hydrogen peroxide + H+ + Iminoaspartate  (cytosol)
   Genes: 1161743.3.1064.peg

12. NAD Kinase, EC 2.7.1.23
   ATP + NAD+ -> ADP + H+ + NADP+  (cytosol)
   Genes: WP_007056336.1 or HMPREF1312_RS08560

13. NAD kinase (dTTP), EC 2.7.1.23
   dTTP + NAD+ -> dTDP + H+ + NADP+  (cytosol)
   Genes: WP_007056336.1 or HMPREF1312_RS08560

14. nicotinamide-nucleotide adenylyltransferase, EC 2.7.7.1, 2.7.7.18
   ATP + H+ + NMN -> NAD+ + Diphosphate  (cytosol)
   Genes: HMPREF1312_RS01745

15. NMN phosphatase, EC 3.1.3.2
   ADP + H+ + NMN -> ATP + N-Ribosylnicotinamide  (cytosol)
   Genes: HMPREF1312_RS02825

16. nicotinamidase, EC 3.5.1.19
   H2O + Nicotinamide -> Nicotinate + Ammonium  (cytosol)
   Genes: WP_007052116.1 or HMPREF1312_RS00675

17. NAD(P) transhydrogenase (B-specific), EC 1.6.1.1
   NAD+ + NADPH <-> NADH + NADP+  (cytosol)
   Genes: (HMPREF1312_RS00455 or HMPREF1312_RS00460) or (WP_007055089.1 or HMPREF1312_RS00450)

18. NAD(P) transhydrogenase, EC 1.6.1.1
   2 H+ [extracellular space] + NADH [cytosol] + NADP+ [cytosol] -> 2 H+ [cytosol] + NAD+ [cytosol] + NADPH [cytosol]
   Genes: (HMPREF1312_RS00460 or HMPREF1312_RS00455) and (WP_007055089.1 or HMPREF1312_RS00450)